Amino Sugar and Nucleotide Sugar Metabolism I (SMP0427600)

Organism: Salmonella enterica subsp. enterica serovar Agona str. SL483
Category: Metabolite Pathway / Metabolic
Propagated by homology from SMP0000905

Summary
The synthesis of amino sugars and nucleotide sugars starts with the phosphorylation of N-Acetylmuramic acid (MurNac) through its transport from the periplasmic space to the cytoplasm. Once in the cytoplasm, MurNac and water undergo a reversible reaction through a N-acetylmuramic acid 6-phosphate etherase, producing a D-lactic acid and N-Acetyl-D-Glucosamine 6-phosphate. This latter compound can also be introduced into the cytoplasm through a phosphorylating PTS permase in the inner membrane that allows for the transport of N-Acetyl-D-glucosamine from the periplasmic space. N-Acetyl-D-Glucosamine 6-phosphate can also be obtained from chitin dependent reactions. Chitin is hydrated through a bifunctional chitinase to produce chitobiose. This in turn gets hydrated by a beta-hexosaminidase to produce N-acetyl-D-glucosamine. The latter undergoes an atp dependent phosphorylation leading to the production of N-Acetyl-D-Glucosamine 6-phosphate. N-Acetyl-D-Glucosamine 6-phosphate is then be deacetylated in order to produce Glucosamine 6-phosphate through a N-acetylglucosamine-6-phosphate deacetylase. This compound can either be isomerized or deaminated into Beta-D-fructofuranose 6-phosphate through a glucosamine-fructose-6-phosphate aminotransferase and a glucosamine-6-phosphate deaminase respectively. Glucosamine 6-phosphate undergoes a reversible reaction to glucosamine 1 phosphate through a phosphoglucosamine mutase. This compound is then acetylated through a bifunctional protein glmU to produce a N-Acetyl glucosamine 1-phosphate. N-Acetyl glucosamine 1-phosphate enters the nucleotide sugar synthesis by reacting with UTP and hydrogen ion through a bifunctional protein glmU releasing pyrophosphate and a Uridine diphosphate-N-acetylglucosamine.This compound can either be isomerized into a UDP-N-acetyl-D-mannosamine or undergo a reaction with phosphoenolpyruvic acid through UDP-N-acetylglucosamine 1-carboxyvinyltransferase releasing a phosphate and a UDP-N-Acetyl-alpha-D-glucosamine-enolpyruvate. UDP-N-acetyl-D-mannosamine undergoes a NAD dependent dehydrogenation through a UDP-N-acetyl-D-mannosamine dehydrogenase, releasing NADH, a hydrogen ion and a UDP-N-Acetyl-alpha-D-mannosaminuronate, This compound is then used in the production of enterobacterial common antigens. UDP-N-Acetyl-alpha-D-glucosamine-enolpyruvate is reduced through a NADPH dependent UDP-N-acetylenolpyruvoylglucosamine reductase, releasing a NADP and a UDP-N-acetyl-alpha-D-muramate. The latter is also involved in the D-glutamine and D-glutamate metabolism.